Unassigned in Escherichia coli str. K-12 substr. MG1655
Subsystem of Model Exported from COBRA Toolbox (chan-csu/Reinforcement_Learning_Modeling), a genome-scale metabolic model of Escherichia coli str. K-12 substr. MG1655. It holds 26 reactions and 34 genes.

reaction | equation | compartment | EC | gene rule | PMID
Aconitate isomerase (spontaneous) | Trans-Aconitate ⇌ Cis-Aconitate | cytoplasm | 5.3.3.7 | none (spontaneous) | -
Trans-aconitate methyltransferase | Trans-Aconitate + S-Adenosyl-L-methionine → E-3-carboxy-2-pentenedioate 6-methyl ester + S-Adenosyl-L-homocysteine | cytoplasm | 2.1.1.144 | tam | -
Apolipoprotein N-acyltransferase (phosphatidylethanolamine, periplasm) | Applipoprotein + Phosphatidylethanolamine (dihexadecanoyl, n-C16:0) → 2-Acyl-sn-glycero-3-phosphoethanolamine (n-C16:0) + Lipoprotein | periplasm | - | lnt and lpp | -
Apolipoprotein N-acyltransferase (phosphatidylglycerol, periplasm) | Applipoprotein + Phosphatidylglycerol (dihexadecanoyl, n-C16:0) → 2-Acyl-sn-glycero-3-phosphoglycerol (n-C16:0) + Lipoprotein | periplasm | - | lnt and lpp | -
Catalase | 2 Hydrogen peroxide → 2 H2O + O2 | cytoplasm | 1.11.1.21, 1.11.1.6 | katE or katG | - Closed in the default model.
Carbamate kinase | ATP + CO2 + Ammonium ⇌ ADP + Carbamoyl phosphate + 2 H+ | cytoplasm | 2.7.2.2 | ybcF or yahI or yqeA | -
Choline dehydrogenase | Choline + NAD+ → Betaine aldehyde + H+ + NADH | cytoplasm | 1.1.1, 1.1.1.1 | betA | -
Betaine-aldehyde dehydrogenase | Betaine aldehyde + H2O + NAD+ → Glycine betaine + 2 H+ + NADH | cytoplasm | 1.2.1.8 | betB | -
Betaine-aldehyde dehydrogenase | Betaine aldehyde + H2O + NADP+ → Glycine betaine + 2 H+ + NADPH | cytoplasm | 1.2.1.8 | betB | -
Cyanide sulfurtransferase | Hydrogen cyanide + Thiosulfate → H+ + Thiocyanate + Sulfite | cytoplasm | 2.8.1.1 | glpE | -
DsbA protein reoxidation reaction (aerobic) | Ubiquinone-8 [cytoplasm] + Periplasmic protein disulfide isomerase I (reduced) [periplasm] → Ubiquinol-8 [cytoplasm] + Periplasmic protein disulfide isomerase I (oxidized) [periplasm] | several | - | dsbA and dsbB | -
DsbA protein reoxidation reaction (anaerobic) | Menaquinone 8 [cytoplasm] + Periplasmic protein disulfide isomerase I (reduced) [periplasm] → Menaquinol 8 [cytoplasm] + Periplasmic protein disulfide isomerase I (oxidized) [periplasm] | several | - | dsbA and dsbB | -
DsbC:glutathione thiotransferase | Protein disulfide isomerase II (oxidized) + 2 Reduced glutathione → Protein disulfide isomerase II (reduced) + Oxidized glutathione | periplasm | - | dsbC | -
DsbD reductase | Fused thiol:disulfide interchange protein (oxidized) + Reduced thioredoxin → Fused thiol:disulfide interchange protein (reduced) + Oxidized thioredoxin | cytoplasm | - | (dsbD and trxC) or (dsbD and trxA) | -
DsbG:glutathione thiotransferase | Periplasmic disulfide isomerase/thiol-disulphide oxidase (oxidized) + 2 Reduced glutathione → Oxidized glutathione + Periplasmic disulfide isomerase/thiol-disulphide oxidase (reduced) | periplasm | - | dsbG | -
Flavodoxin reductase (NADPH) | 2 Flavodoxin semi oxidized + NADPH → 2 Flavodoxin reduced + H+ + NADP+ | cytoplasm | - | (fldA and fpr) or (fldB and fpr) | -
HCO3 equilibration reaction | CO2 + H2O ⇌ H+ + Bicarbonate | cytoplasm | 4.2.1.1 | can or cynT | -
Glutaredoxin reductase | Glutaredoxin (oxidized) + 2 Reduced glutathione → Glutaredoxin (reduced) + Oxidized glutathione | cytoplasm | 1.8.4.2 | grxB or grxC or grxD or grxA | -
Glutathione peridoxase | 2 Reduced glutathione + Hydrogen peroxide → Oxidized glutathione + 2 H2O | cytoplasm | 1.11.1.9 | btuE | -
Uricase | 2 H2O + O2 + Urate → Allantoin + CO2 + Hydrogen peroxide | cytoplasm | 1.7.3.3 | - | -
Oxamate transcarbamoylase | Oxalureate + Phosphate → Carbamoyl phosphate + Oxamate | cytoplasm | 2.1.3.5 | - | -
Phosphonate hydrogenase (periplasm) | H2O + Phosphonate → Hydrogen + Phosphate | periplasm | - | phoA | -
Selenophosphate synthase | ATP + H2O + Selenide → AMP + Phosphate + Selenophosphate | cytoplasm | 2.7.9.3 | selD | -
Superoxide dismutase | 2 H+ + 2 Superoxide anion → Hydrogen peroxide + O2 | cytoplasm | 1.15.1.1 | sodA or sodB | - Closed in the default model.
Superoxide dismutase | 2 H+ + 2 Superoxide anion → Hydrogen peroxide + O2 | periplasm | 1.15.1.1 | sodC | - Closed in the default model.
Hydrogen peroxide reductase (thioredoxin) | Hydrogen peroxide + Reduced thioredoxin → 2 H2O + Oxidized thioredoxin | cytoplasm | 1.11.1.15, 1.11.1.16 | (bcp and trxA) or (bcp and trxC) or btuE | -

Genes: tam, lnt, lpp, katE, katG, ybcF, yahI, yqeA, betB, betA, glpE, dsbA, dsbB, dsbC, dsbD, trxC, trxA, dsbG, fldA, fpr, fldB, can, cynT, grxB, grxC, grxD, grxA, btuE, phoA, selD, sodA, sodB, sodC, bcp